BU (cumbof/muODE): L-lysine biosynthesis I
Organism: an organism or community that the file does not name
8 reactions and 9 genes.

reaction | equation | compartment | EC | gene rule | PMID
ATP:L-aspartate 4-phosphotransferase | ATP + L-Aspartate <-> ADP + 4-Phospho-L-aspartate | cytosol | 2.7.2.4 | CP102263_1_1386 or CP102263_1_3345 or CP102263_1_398 | -
L-Aspartate-4-semialdehyde:NADP+ oxidoreductase (phosphorylating) | Phosphate + NADP + L-Aspartate4-semialdehyde <-> H+ + NADPH + 4-Phospho-L-aspartate | cytosol | 1.2.1.11 | CP102263_1_515 | -
L-Aspartate-4-semialdehyde hydro-lyase (adding pyruvate and cyclizing) | Pyruvate + L-Aspartate4-semialdehyde -> H+ + H2O + (2S,4S)-4-Hydroxy-2,3,4,5-tetrahydrodipicolinate | cytosol | 4.3.3.7 | CP102263_1_3021 | -
2,3,4,5-Tetrahydrodipicolinate:NAD+ oxidoreductase | H+ + NADH + (2S,4S)-4-Hydroxy-2,3,4,5-tetrahydrodipicolinate -> H2O + NAD + tetrahydrodipicolinate | cytosol | 1.17.1.8 | - | -
2,3,4,5-Tetrahydrodipicolinate:NADP+ oxidoreductase | H+ + NADPH + (2S,4S)-4-Hydroxy-2,3,4,5-tetrahydrodipicolinate -> H2O + NADP + tetrahydrodipicolinate | cytosol | 1.17.1.8 | - | -
LL-2,6-Diaminoheptanedioate 2-epimerase | LL-2,6-Diaminopimelate <-> meso-2,6-Diaminopimelate | cytosol | 5.1.1.7 | CP102263_1_3127 | -
meso-2,6-diaminoheptanedioate carboxy-lyase (L-lysine-forming) | H+ + meso-2,6-Diaminopimelate -> CO2 + L-Lysine | cytosol | 4.1.1.20 | CP102263_1_3344 | -
N-Succinyl-L-2,6-diaminoheptanedioate:2-oxoglutarate amino-transferase | 2-Oxoglutarate + N-Succinyl-L-2,6-diaminopimelate <-> L-Glutamate + N-Succinyl-L-2-amino-6-oxopimelate | cytosol | 2.6.1.17 | CP102263_1_2387 or CP102263_1_458 | -